One subsystem of AGORA 1.03 Adlercreutzia equolifaciens DSM 19450, a genome-scale metabolic model of Adlercreutzia equolifaciens DSM 19450: 148 reactions and 13 genes.

- 14-methyl-hexa-decanoyl-ACP + CoA <-> acyl carrier protein + fa12coa,Anteiso-C17:0 CoA Anteisoheptadecanoyl-CoA in the cytosol. 14-methyl-hexa-decanoyl-ACP[acyl-carrier-protein] transferase, encoded by g.210980.CDS.417.
- 2-methylbutanoyl-CoA(4-) + acyl carrier protein <-> 2-methylbutanoyl-ACP,2-methylbutyryl-ACP + CoA in the cytosol. 2-methylbutanoyl-CoA[acyl-carrier-protein] transferase, encoded by g.210980.CDS.417.
- 12-methyl-tetra-decanoyl-ACP + CoA <-> acyl carrier protein + fa4coa,Anteiso-C15:0 CoA Anteisopentadecanoyl-CoA in the cytosol. 12-methyl-tetra-decanoyl-ACP[acyl-carrier-protein] transferase, encoded by g.210980.CDS.417.
- acyl carrier protein + isobutyryl-CoA(4-) <-> 2-methylpropionyl-ACP,isobutyryl-ACP + CoA in the cytosol. 2-methylpropionyl-CoA[acyl-carrier-protein] transferase, encoded by g.210980.CDS.417.
- 14-methyl-pentadecanoyl-ACP + CoA <-> acyl carrier protein + fa6coa,Iso-C16:0 CoA Isohexadecanoyl-CoA in the cytosol. 14-methyl-pentadecanoyl-ACP[acyl-carrier-protein] transferase, encoded by g.210980.CDS.417.
- 15-methyl-hexa-decanoyl-ACP + CoA <-> acyl carrier protein + fa11coa, Iso-C17:0 CoA Isoheptadecanoyl-CoA in the cytosol. 15-methyl-hexa-decanoyl-ACP[acyl-carrier-protein] transferase, encoded by g.210980.CDS.417.
- 13-methyl-tetra-decanoyl-ACP + CoA <-> acyl carrier protein + fa3coa,Iso-C15:0 CoA Isopentadecanoyl-CoA in the cytosol. 13-methyl-tetra-decanoyl-ACP[acyl-carrier-protein] transferase, encoded by g.210980.CDS.417.
- 12-methyl-tridecanoyl-ACP + CoA <-> acyl carrier protein + fa1coa,Iso-C14:0 CoA Isotetradecanoyl-CoA in the cytosol. 12-methyl-tridecanoyl-ACP[acyl-carrier-protein] transferase, encoded by g.210980.CDS.417.
- acyl carrier protein + Isovaleryl-CoA <-> 3-methylbutanoyl-ACP,isovaleryl-ACP + CoA in the cytosol. 3-methylbutanoyl-CoA[acyl-carrier-protein] transferase, encoded by g.210980.CDS.417.
- CoA + Palmitoyl-ACP (n-C16:0ACP) <-> acyl carrier protein + Palmitoyl-CoA (n-C16:0CoA) in the cytosol. hexadecanoyl-ACP[acyl-carrier-protein] transferase, encoded by g.210980.CDS.417.
- CoA + Octadecanoyl-ACP (n-C18:0ACP) <-> acyl carrier protein + Stearoyl-CoA (n-C18:0CoA) in the cytosol. stearyl-ACP[acyl-carrier-protein] transferase, encoded by g.210980.CDS.417.
- CoA + Myristoyl-ACP (n-C14:0ACP) <-> acyl carrier protein + Tetradecanoyl-CoA (n-C14:0CoA) in the cytosol. tetradecanoyl-ACP[acyl-carrier-protein] transferase, encoded by g.210980.CDS.417.
- 1-tetradecanoyl-sn-glycerol 3-phosphate + Tetradecanoyl-CoA (n-C14:0CoA) -> CoA + 1,2-ditetradecanoyl-sn-glycerol 3-phosphate in the cytosol. myristoyl-1-acylglycerol-3-phosphate O-acyltransferase, encoded by g.210980.CDS.684.
- CTP + H+ + 1,2-ditetradecanoyl-sn-glycerol 3-phosphate -> CDP-1,2-ditetradecanoylglycerol + Diphosphate in the cytosol. CDP-diacylglycerol synthetase (n-C14:0) (EC 2.7.7.41), encoded by g.210980.CDS.277.
- CDP-1,2-ditetradecanoylglycerol + Glycerol 3-phosphate -> CMP + H+ + Phosphatidylglycerophosphate (ditetradecanoyl, n-C14:0) in the cytosol. Phosphatidylglycerol synthase (n-C14:0), encoded by g.210980.CDS.1037 or g.210980.CDS.1049.
- H2O + Phosphatidylglycerophosphate (ditetradecanoyl, n-C14:0) -> Phosphatidylglycerol (ditetradecanoyl, n-C14:0) + phosphate in the cytosol. phosphatidylglycerol phosphate phosphatase (n-C14:0), encoded by g.210980.CDS.317.
- 1-octadecanoyl-sn-glycerol 3-phosphate + Stearoyl-CoA (n-C18:0CoA) -> CoA + 1,2-dioctadecanoyl-sn-glycerol 3-phosphate in the cytosol. stearoyl-1-acylglycerol-3-phosphate O-acyltransferase, encoded by g.210980.CDS.684.
- CTP + H+ + 1,2-dioctadecanoyl-sn-glycerol 3-phosphate -> CDP-1,2-dioctadecanoylglycerol + Diphosphate in the cytosol. CDP-diacylglycerol synthetase (n-C18:0) (EC 2.7.7.41), encoded by g.210980.CDS.277.
- CDP-1,2-dioctadecanoylglycerol + Glycerol 3-phosphate -> CMP + H+ + Phosphatidylglycerophosphate (dioctadecanoyl, n-C18:0) in the cytosol. Phosphatidylglycerol synthase (n-C18:0) (EC 2.7.8.5), encoded by g.210980.CDS.1037 or g.210980.CDS.1049.
- H2O + Phosphatidylglycerophosphate (dioctadecanoyl, n-C18:0) -> Phosphatidylglycerol (dioctadecanoyl, n-C18:0) + phosphate in the cytosol. phosphatidylglycerol phosphate phosphatase (n-C18:0) (EC 3.1.3.27), encoded by g.210980.CDS.317.
- 2 Phosphatidylglycerol (dioctadecanoyl, n-C18:0) <-> cardiolipin (tetraoctadecanoyl, n-C18:0) + Glycerol in the cytosol. stearoyl-cardiolipin synthase, no gene assigned.
- 2 Phosphatidylglycerol (14-methyl-hexadecanoyl, anteiso-C17) <-> cardiolipin (14-methyl-hexadecanoyl, anteiso-C17) + Glycerol in the cytosol. anteisoheptadecanoyl-cardiolipin synthase, no gene assigned.
- 2 Phosphatidylglycerol (15-methyl-hexadecanoyl, iso-C17) <-> cardiolipin (15-methyl-hexadecanoyl, iso-C17) + Glycerol in the cytosol. isoheptadecanoyl-cardiolipin synthase, no gene assigned.
- ATP + Glycerol -> ADP + Glycerol 3-phosphate + H+ in the cytosol. Glycerol Kinase (EC 2.7.1.30), encoded by g.210980.CDS.656.
- Dodecanoyl-ACP (n-C12:0ACP) + Glycerol 3-phosphate -> 1-acyl-sn-glycerol 3-phosphate(2-) + acyl carrier protein in the cytosol. glycerol-3-phosphate acyltransferase (C12:0) (EC 2.3.1.15), encoded by g.210980.CDS.974 and g.210980.CDS.77.
- 1-acyl-sn-glycerol 3-phosphate(2-) + Dodecanoyl-ACP (n-C12:0ACP) -> acyl carrier protein + 1,2-didodecanoyl-sn-glycerol 3-phosphate in the cytosol. 1-tetradecanoyl-sn-glycerol 3-phosphate O-acyltransferase (n-C12:0) (EC 2.3.1.51), encoded by g.210980.CDS.684.
- CTP + H+ + 1,2-didodecanoyl-sn-glycerol 3-phosphate -> CDP-1,2-didodecanoylglycerol + Diphosphate in the cytosol. CDP-diacylglycerol synthetase (n-C12:0) (EC 2.7.7.41), encoded by g.210980.CDS.277.
- CDP-1,2-didodecanoylglycerol + Glycerol 3-phosphate -> CMP + H+ + Phosphatidylglycerophosphate (didodecanoyl, n-C12:0) in the cytosol. Phosphatidylglycerol synthase (n-C12:0) (EC 2.7.8.5), encoded by g.210980.CDS.1037 or g.210980.CDS.1049.
- H2O + Phosphatidylglycerophosphate (didodecanoyl, n-C12:0) -> Phosphatidylglycerol (didodecanoyl, n-C12:0) + phosphate in the cytosol. phosphatidylglycerol phosphate phosphatase (n-C14:0) (EC 3.1.3.27), encoded by g.210980.CDS.317.
- 1-acyl-sn-glycerol 3-phosphate(2-) + H2O -> laurate + Glycerol 3-phosphate + H+ in the cytosol. Lysophospholipase L1 (2-acylglycerophosphotidate, n-C12:0), encoded by g.210980.CDS.83.
- Glycerol 3-phosphate + Myristoyl-ACP (n-C14:0ACP) -> 1-tetradecanoyl-sn-glycerol 3-phosphate + acyl carrier protein in the cytosol. glycerol-3-phosphate acyltransferase (C14:0) (EC 2.3.1.15), encoded by g.210980.CDS.974 and g.210980.CDS.77.
- 1-tetradecanoyl-sn-glycerol 3-phosphate + Myristoyl-ACP (n-C14:0ACP) -> acyl carrier protein + 1,2-ditetradecanoyl-sn-glycerol 3-phosphate in the cytosol. 1-tetradecanoyl-sn-glycerol 3-phosphate O-acyltransferase (n-C14:0) (EC 2.3.1.51), encoded by g.210980.CDS.684.
- 1-tetradecanoyl-sn-glycerol 3-phosphate + H2O -> Glycerol 3-phosphate + H+ + tetradecanoate (n-C14:0) in the cytosol. Lysophospholipase L1 (2-acylglycerophosphotidate, n-C14:0), encoded by g.210980.CDS.83.
- Glycerol 3-phosphate + cis-tetradec-7-enoyl-[acyl-carrier protein] (n-C14:1) -> 1-tetradec-7-enoyl-sn-glycerol 3-phosphate + acyl carrier protein in the cytosol. glycerol-3-phosphate acyltransferase (C14:1) (EC 2.3.1.15), encoded by g.210980.CDS.974 and g.210980.CDS.77.
- 1-tetradec-7-enoyl-sn-glycerol 3-phosphate + cis-tetradec-7-enoyl-[acyl-carrier protein] (n-C14:1) -> acyl carrier protein + 1,2-ditetradec-7-enoyl-sn-glycerol 3-phosphate in the cytosol. 1-tetradec-7-enoyl-sn-glycerol 3-phosphate O-acyltransferase (n-C14:1) (EC 2.3.1.51), encoded by g.210980.CDS.684.
- CTP + H+ + 1,2-ditetradec-7-enoyl-sn-glycerol 3-phosphate -> CDP-1,2-ditetradec-7-enoylglycerol + Diphosphate in the cytosol. CDP-diacylglycerol synthetase (n-C14:1) (EC 2.7.7.41), encoded by g.210980.CDS.277.
- CDP-1,2-ditetradec-7-enoylglycerol + Glycerol 3-phosphate -> CMP + H+ + Phosphatidylglycerophosphate (ditetradec-7-enoyl, n-C14:1) in the cytosol. Phosphatidylglycerol synthase (n-C14:1), encoded by g.210980.CDS.1037 or g.210980.CDS.1049.
- H2O + Phosphatidylglycerophosphate (ditetradec-7-enoyl, n-C14:1) -> Phosphatidylglycerol (ditetradec-7-enoyl, n-C14:1) + phosphate in the cytosol. phosphatidylglycerol phosphate phosphatase (n-C14:1), encoded by g.210980.CDS.317.
- 1-tetradec-7-enoyl-sn-glycerol 3-phosphate + H2O -> Glycerol 3-phosphate + H+ + tetradecenoate (n-C14:1) in the cytosol. Lysophospholipase L1 (2-acylglycerophosphotidate, n-C14:1), encoded by g.210980.CDS.83.
- Glycerol 3-phosphate + Palmitoyl-ACP (n-C16:0ACP) -> 1-hexadecanoyl-sn-glycerol 3-phosphate + acyl carrier protein in the cytosol. glycerol-3-phosphate acyltransferase (C16:0) (EC 2.3.1.15), encoded by g.210980.CDS.974 and g.210980.CDS.77.
- 1-hexadecanoyl-sn-glycerol 3-phosphate + Palmitoyl-CoA (n-C16:0CoA) -> CoA + 1,2-dihexadecanoyl-sn-glycerol 3-phosphate in the cytosol. palmitoyl-1-acylglycerol-3-phosphate O-acyltransferase, encoded by g.210980.CDS.684.
- CTP + H+ + 1,2-dihexadecanoyl-sn-glycerol 3-phosphate -> CDP-1,2-dihexadecanoylglycerol + Diphosphate in the cytosol. CDP-diacylglycerol synthetase (n-C16:0) (EC 2.7.7.41), encoded by g.210980.CDS.277.
- CDP-1,2-dihexadecanoylglycerol + Glycerol 3-phosphate -> CMP + H+ + Phosphatidylglycerophosphate (dihexadecanoyl, n-C16:0) in the cytosol. Phosphatidylglycerol synthase (n-C16:0) (EC 2.7.8.5), encoded by g.210980.CDS.1037 or g.210980.CDS.1049.
- H2O + Phosphatidylglycerophosphate (dihexadecanoyl, n-C16:0) -> Phosphatidylglycerol (dihexadecanoyl, n-C16:0) + phosphate in the cytosol. phosphatidylglycerol phosphate phosphatase (n-C16:0) (EC 3.1.3.27), encoded by g.210980.CDS.317.
- 1-hexadecanoyl-sn-glycerol 3-phosphate + Palmitoyl-ACP (n-C16:0ACP) -> acyl carrier protein + 1,2-dihexadecanoyl-sn-glycerol 3-phosphate in the cytosol. 1-hexadecanoyl-sn-glycerol 3-phosphate O-acyltransferase (n-C16:0) (EC 2.3.1.51), encoded by g.210980.CDS.684.
- 1-hexadecanoyl-sn-glycerol 3-phosphate + H2O -> Glycerol 3-phosphate + H+ + Hexadecanoate (n-C16:0) in the cytosol. Lysophospholipase L1 (2-acylglycerophosphotidate, n-C16:0), encoded by g.210980.CDS.83.
- Glycerol 3-phosphate + cis-hexadec-9-enoyl-[acyl-carrier protein] (n-C16:1) -> 1-hexadec-9-enoyl-sn-glycerol 3-phosphate + acyl carrier protein in the cytosol. glycerol-3-phosphate acyltransferase (C16:1) (EC 2.3.1.15), encoded by g.210980.CDS.974 and g.210980.CDS.77.
- 1-hexadec-9-enoyl-sn-glycerol 3-phosphate + cis-hexadec-9-enoyl-[acyl-carrier protein] (n-C16:1) -> acyl carrier protein + 1,2-dihexadec-9-enoyl-sn-glycerol 3-phosphate in the cytosol. 1-hexadec-7-enoyl-sn-glycerol 3-phosphate O-acyltransferase (n-C16:1) (EC 2.3.1.51), encoded by g.210980.CDS.684.
- CTP + H+ + 1,2-dihexadec-9-enoyl-sn-glycerol 3-phosphate -> CDP-1,2-dihexadec-9-enoylglycerol + Diphosphate in the cytosol. CDP-diacylglycerol synthetase (n-C16:1) (EC 2.7.7.41), encoded by g.210980.CDS.277.
- CDP-1,2-dihexadec-9-enoylglycerol + Glycerol 3-phosphate -> CMP + H+ + Phosphatidylglycerophosphate (dihexadec-9-enoyl, n-C16:1) in the cytosol. Phosphatidylglycerol synthase (n-C16:1) (EC 2.7.8.5), encoded by g.210980.CDS.1037 or g.210980.CDS.1049.
- H2O + Phosphatidylglycerophosphate (dihexadec-9-enoyl, n-C16:1) -> Phosphatidylglycerol (dihexadec-9-enoyl, n-C16:1) + phosphate in the cytosol. phosphatidylglycerol phosphate phosphatase (n-C16:1) (EC 3.1.3.27), encoded by g.210980.CDS.317.
- 1-hexadec-9-enoyl-sn-glycerol 3-phosphate + H2O -> Glycerol 3-phosphate + H+ + Hexadecenoate (n-C16:1) in the cytosol. Lysophospholipase L1 (2-acylglycerophosphotidate, n-C16:1), encoded by g.210980.CDS.83.
- Glycerol 3-phosphate + Octadecanoyl-ACP (n-C18:0ACP) -> 1-octadecanoyl-sn-glycerol 3-phosphate + acyl carrier protein in the cytosol. glycerol-3-phosphate acyltransferase (C18:0) (EC 2.3.1.15), encoded by g.210980.CDS.974 and g.210980.CDS.77.
- 1-octadecanoyl-sn-glycerol 3-phosphate + Octadecanoyl-ACP (n-C18:0ACP) -> acyl carrier protein + 1,2-dioctadecanoyl-sn-glycerol 3-phosphate in the cytosol. 1-octadecanoyl-sn-glycerol 3-phosphate O-acyltransferase (n-C18:0) (EC 2.3.1.51), encoded by g.210980.CDS.684.
- 1-octadecanoyl-sn-glycerol 3-phosphate + H2O -> Glycerol 3-phosphate + H+ + octadecanoate (n-C18:0) in the cytosol. Lysophospholipase L1 (2-acylglycerophosphotidate, n-C18:0), encoded by g.210980.CDS.83.
- Glycerol 3-phosphate + cis-octadec-11-enoyl-[acyl-carrier protein] (n-C18:1) -> 1-octadec-11-enoyl-sn-glycerol 3-phosphate + acyl carrier protein in the cytosol. glycerol-3-phosphate acyltransferase (C18:1) (EC 2.3.1.15), encoded by g.210980.CDS.974 and g.210980.CDS.77.
- 1-octadec-11-enoyl-sn-glycerol 3-phosphate + cis-octadec-11-enoyl-[acyl-carrier protein] (n-C18:1) -> acyl carrier protein + 1,2-dioctadec-11-enoyl-sn-glycerol 3-phosphate in the cytosol. 1-octadec-7-enoyl-sn-glycerol 3-phosphate O-acyltransferase (n-C18:1) (EC 2.3.1.51), encoded by g.210980.CDS.684.
- CTP + H+ + 1,2-dioctadec-11-enoyl-sn-glycerol 3-phosphate -> CDP-1,2-dioctadec-11-enoylglycerol + Diphosphate in the cytosol. CDP-diacylglycerol synthetase (n-C18:1) (EC 2.7.7.41), encoded by g.210980.CDS.277.
- CDP-1,2-dioctadec-11-enoylglycerol + Glycerol 3-phosphate -> CMP + H+ + Phosphatidylglycerophosphate (dioctadec-11-enoyl, n-C18:1) in the cytosol. Phosphatidylglycerol synthase (n-C18:1) (EC 2.7.8.5), encoded by g.210980.CDS.1037 or g.210980.CDS.1049.
- H2O + Phosphatidylglycerophosphate (dioctadec-11-enoyl, n-C18:1) -> Phosphatidylglycerol (dioctadec-11-enoyl, n-C18:1) + phosphate in the cytosol. phosphatidylglycerol phosphate phosphatase (n-C18:1) (EC 3.1.3.27), encoded by g.210980.CDS.317.
- 1-octadec-11-enoyl-sn-glycerol 3-phosphate + H2O -> Glycerol 3-phosphate + H+ + octadecenoate (n-C18:1) in the cytosol. Lysophospholipase L1 (2-acylglycerophosphotidate, n-C18:1), encoded by g.210980.CDS.83.
- fa4coa,Anteiso-C15:0 CoA Anteisopentadecanoyl-CoA + Glycerol 3-phosphate + H+ -> 1-anteisopentadecanoyl-sn-glycerol 3-phosphate (12-methyl-tetradecanoyl, anteiso-C15) + CoA in the cytosol. anteisopentadecanoyl-glycerol-3-phosphate O-acyltransferase, encoded by g.210980.CDS.974 and g.210980.CDS.77.
- 1-anteisopentadecanoyl-sn-glycerol 3-phosphate (12-methyl-tetradecanoyl, anteiso-C15) + fa4coa,Anteiso-C15:0 CoA Anteisopentadecanoyl-CoA -> CoA + H+ + 1,2-dianteisopentadecanoyl-sn-glycerol 3-phosphate (12-methyl-tetradecanoyl, anteiso-C15) in the cytosol. anteisopentadecanoyl-1-acylglycerol-3-phosphate O-acyltransferase, encoded by g.210980.CDS.684.
- CTP + H+ + 1,2-dianteisopentadecanoyl-sn-glycerol 3-phosphate (12-methyl-tetradecanoyl, anteiso-C15) -> CDP-1,2-dianteisopentadecanoylglycerol (12-methyl-tetradecanoyl, anteiso-C15) + Diphosphate in the cytosol. anteisopentadecanoyl-phosphatidate cytidylyltransferase, encoded by g.210980.CDS.277.
- CDP-1,2-dianteisopentadecanoylglycerol (12-methyl-tetradecanoyl, anteiso-C15) + Glycerol 3-phosphate -> CMP + H+ + Phosphatidylglycerophosphate (12-methyl-tetradecanoyl, anteiso-C15) in the cytosol. anteisopentadecanoyl-CDPdiacylglycerolsn-glycerol-3-phosphate 3-phosphatidyltransferase, encoded by g.210980.CDS.1037 or g.210980.CDS.1049.
- H2O + Phosphatidylglycerophosphate (12-methyl-tetradecanoyl, anteiso-C15) -> Phosphatidylglycerol (12-methyl-tetradecanoyl, anteiso-C15) + phosphate in the cytosol. anteisopentadecanoyl-Phosphatidylglycerophosphate phosphohydrolase, encoded by g.210980.CDS.317.
- fa12coa,Anteiso-C17:0 CoA Anteisoheptadecanoyl-CoA + Glycerol 3-phosphate -> 1-anteisoheptadecanoyl-sn-glycerol 3-phosphate (14-methyl-hexadecanoyl, anteiso-C17) + CoA in the cytosol. anteisoheptadecanoyl-glycerol-3-phosphate O-acyltransferase, encoded by g.210980.CDS.974 and g.210980.CDS.77.
- 1-anteisoheptadecanoyl-sn-glycerol 3-phosphate (14-methyl-hexadecanoyl, anteiso-C17) + fa12coa,Anteiso-C17:0 CoA Anteisoheptadecanoyl-CoA -> CoA + 1,2-dianteisoheptadecanoyl-sn-glycerol 3-phosphate (14-methyl-hexadecanoyl, anteiso-C17) in the cytosol. anteisoheptadecanoyl-1-acylglycerol-3-phosphate O-acyltransferase, encoded by g.210980.CDS.684.
- CTP + H+ + 1,2-dianteisoheptadecanoyl-sn-glycerol 3-phosphate (14-methyl-hexadecanoyl, anteiso-C17) -> CDP-1,2-dianteisoheptadecanoylglycerol (14-methyl-hexadecanoyl, anteiso-C17) + Diphosphate in the cytosol. anteisoheptadecanoyl-phosphatidate cytidylyltransferase, encoded by g.210980.CDS.277.
- CDP-1,2-dianteisoheptadecanoylglycerol (14-methyl-hexadecanoyl, anteiso-C17) + Glycerol 3-phosphate -> CMP + H+ + Phosphatidylglycerophosphate (14-methyl-hexadecanoyl, anteiso-C17) in the cytosol. anteisoheptadecanoyl-CDPdiacylglycerolsn-glycerol-3-phosphate 3-phosphatidyltransferase, encoded by g.210980.CDS.1037 or g.210980.CDS.1049.
- H2O + Phosphatidylglycerophosphate (14-methyl-hexadecanoyl, anteiso-C17) -> Phosphatidylglycerol (14-methyl-hexadecanoyl, anteiso-C17) + phosphate in the cytosol. anteisoheptadecanoyl-Phosphatidylglycerophosphate phosphohydrolase, encoded by g.210980.CDS.317.
- CDP-1,2-dianteisoheptadecanoylglycerol (14-methyl-hexadecanoyl, anteiso-C17) + L-serine -> CMP + H+ + Phosphatidylserine (14-methyl-hexadecanoyl, anteiso-C17) in the cytosol. anteisoheptadecanoyl-CDPdiacylglycerol-serine O-phosphatidyltransferase, no gene assigned.
- H+ + Phosphatidylserine (14-methyl-hexadecanoyl, anteiso-C17) -> CO2 + Phosphatidylethanolamine (14-methyl-hexadecanoyl, anteiso-C17) in the cytosol. anteisoheptadecanoyl-phosphatidylserine decarboxylase, no gene assigned.
- Glycerol 3-phosphate + H+ + fa1coa,Iso-C14:0 CoA Isotetradecanoyl-CoA -> 1-isotetradecanoyl-sn-glycerol 3-phosphate (12-methyl-tridecanoyl, iso-C14) + CoA in the cytosol. isotetradecanoyl-glycerol-3-phosphate O-acyltransferase, encoded by g.210980.CDS.974 and g.210980.CDS.77.
- 1-isotetradecanoyl-sn-glycerol 3-phosphate (12-methyl-tridecanoyl, iso-C14) + fa1coa,Iso-C14:0 CoA Isotetradecanoyl-CoA -> CoA + H+ + 1,2-diisotetradecanoyl-sn-glycerol 3-phosphate (12-methyl-tridecanoyl, iso-C14) in the cytosol. isotetradecanoyl-1-acylglycerol-3-phosphate O-acyltransferase, encoded by g.210980.CDS.684.
- CTP + H+ + 1,2-diisotetradecanoyl-sn-glycerol 3-phosphate (12-methyl-tridecanoyl, iso-C14) -> CDP-1,2-diisotetradecanoylglycerol (12-methyl-tridecanoyl, iso-C14) + Diphosphate in the cytosol. isotetradecanoyl-phosphatidate cytidylyltransferase, encoded by g.210980.CDS.277.
- CDP-1,2-diisotetradecanoylglycerol (12-methyl-tridecanoyl, iso-C14) + Glycerol 3-phosphate -> CMP + H+ + Phosphatidylglycerophosphate (12-methyltridecanoyl, iso-C14) in the cytosol. isotetradecanoyl-CDPdiacylglycerolsn-glycerol-3-phosphate 3-phosphatidyltransferase, encoded by g.210980.CDS.1037 or g.210980.CDS.1049.
- H2O + Phosphatidylglycerophosphate (12-methyltridecanoyl, iso-C14) -> Phosphatidylglycerol (12-methyltridecanoyl, iso-C14) + phosphate in the cytosol. isotetradecanoyl-Phosphatidylglycerophosphate phosphohydrolase, encoded by g.210980.CDS.317.
- Glycerol 3-phosphate + H+ + fa3coa,Iso-C15:0 CoA Isopentadecanoyl-CoA -> 1-isopentadecanoyl-sn-glycerol 3-phosphate (13-methyl-tetradecanoyl, iso-C15) + CoA in the cytosol. isopentadecanoyl-glycerol-3-phosphate O-acyltransferase, encoded by g.210980.CDS.974 and g.210980.CDS.77.
- 1-isopentadecanoyl-sn-glycerol 3-phosphate (13-methyl-tetradecanoyl, iso-C15) + fa3coa,Iso-C15:0 CoA Isopentadecanoyl-CoA -> CoA + H+ + 1,2-diisopentadecanoyl-sn-glycerol 3-phosphate (13-methyl-tetradecanoyl, iso-C15) in the cytosol. isopentadecanoyl-1-acylglycerol-3-phosphate O-acyltransferase, encoded by g.210980.CDS.684.
- CTP + H+ + 1,2-diisopentadecanoyl-sn-glycerol 3-phosphate (13-methyl-tetradecanoyl, iso-C15) -> CDP-1,2-diisopentadecanoylglycerol (13-methyl-tetradecanoyl, iso-C15) + Diphosphate in the cytosol. isopentadecanoyl-phosphatidate cytidylyltransferase, encoded by g.210980.CDS.277.
- CDP-1,2-diisopentadecanoylglycerol (13-methyl-tetradecanoyl, iso-C15) + Glycerol 3-phosphate -> CMP + H+ + Phosphatidylglycerophosphate (13-methyltetradecanoyl, iso-C15) in the cytosol. isopentadecanoyl-CDPdiacylglycerolsn-glycerol-3-phosphate 3-phosphatidyltransferase, encoded by g.210980.CDS.1037 or g.210980.CDS.1049.
- H2O + Phosphatidylglycerophosphate (13-methyltetradecanoyl, iso-C15) -> Phosphatidylglycerol (13-methyltetradecanoyl, iso-C15) + phosphate in the cytosol. isopentadecanoyl-Phosphatidylglycerophosphate phosphohydrolase, encoded by g.210980.CDS.317.
- Glycerol 3-phosphate + H+ + fa6coa,Iso-C16:0 CoA Isohexadecanoyl-CoA -> 1-isohexadecanoyl-sn-glycerol 3-phosphate (14-methyl-pentadecanoyl, iso-C16) + CoA in the cytosol. isohexadecanoyl-glycerol-3-phosphate O-acyltransferase, encoded by g.210980.CDS.974 and g.210980.CDS.77.
- 1-isohexadecanoyl-sn-glycerol 3-phosphate (14-methyl-pentadecanoyl, iso-C16) + fa6coa,Iso-C16:0 CoA Isohexadecanoyl-CoA -> CoA + H+ + 1,2-diisohexadecanoyl-sn-glycerol 3-phosphate (14-methyl-pentadecanoyl, iso-C16) in the cytosol. isohexadecanoyl-1-acylglycerol-3-phosphate O-acyltransferase, encoded by g.210980.CDS.684.
- CTP + H+ + 1,2-diisohexadecanoyl-sn-glycerol 3-phosphate (14-methyl-pentadecanoyl, iso-C16) -> CDP-1,2-diisohexadecanoylglycerol (14-methyl-pentadecanoyl, iso-C16) + Diphosphate in the cytosol. isohexadecanoyl-phosphatidate cytidylyltransferase, encoded by g.210980.CDS.277.
- CDP-1,2-diisohexadecanoylglycerol (14-methyl-pentadecanoyl, iso-C16) + Glycerol 3-phosphate -> CMP + H+ + Phosphatidylglycerophosphate (14-methylpentadecanoyl, iso-C16) in the cytosol. isohexadecanoyl-CDPdiacylglycerolsn-glycerol-3-phosphate 3-phosphatidyltransferase, encoded by g.210980.CDS.1037 or g.210980.CDS.1049.
- H2O + Phosphatidylglycerophosphate (14-methylpentadecanoyl, iso-C16) -> Phosphatidylglycerol (14-methylpentadecanoyl, iso-C16) + phosphate in the cytosol. isohexadecanoyl-Phosphatidylglycerophosphate phosphohydrolase, encoded by g.210980.CDS.317.
- Glycerol 3-phosphate + fa11coa, Iso-C17:0 CoA Isoheptadecanoyl-CoA -> 1-isoheptadecanoyl-sn-glycerol 3-phosphate (15-methyl-hexadecanoyl, iso-C17) + CoA in the cytosol. isoheptadecanoyl-glycerol-3-phosphate O-acyltransferase, encoded by g.210980.CDS.974 and g.210980.CDS.77.
- 1-isoheptadecanoyl-sn-glycerol 3-phosphate (15-methyl-hexadecanoyl, iso-C17) + fa11coa, Iso-C17:0 CoA Isoheptadecanoyl-CoA -> CoA + 1,2-diisoheptadecanoyl-sn-glycerol 3-phosphate (15-methyl-hexadecanoyl, iso-C17) in the cytosol. isoheptadecanoyl-1-acylglycerol-3-phosphate O-acyltransferase, encoded by g.210980.CDS.684.
- CTP + H+ + 1,2-diisoheptadecanoyl-sn-glycerol 3-phosphate (15-methyl-hexadecanoyl, iso-C17) -> CDP-1,2-diisoheptadecanoylglycerol (15-methyl-hexadecanoyl, iso-C17) + Diphosphate in the cytosol. isoheptadecanoyl-phosphatidate cytidylyltransferase, encoded by g.210980.CDS.277.
- CDP-1,2-diisoheptadecanoylglycerol (15-methyl-hexadecanoyl, iso-C17) + Glycerol 3-phosphate -> CMP + H+ + Phosphatidylglycerophosphate (15-methyl-hexadecanoyl, iso-C17) in the cytosol. isoheptadecanoyl-CDPdiacylglycerolsn-glycerol-3-phosphate 3-phosphatidyltransferase, encoded by g.210980.CDS.1037 or g.210980.CDS.1049.
- H2O + Phosphatidylglycerophosphate (15-methyl-hexadecanoyl, iso-C17) -> Phosphatidylglycerol (15-methyl-hexadecanoyl, iso-C17) + phosphate in the cytosol. isoheptadecanoyl-Phosphatidylglycerophosphate phosphohydrolase, encoded by g.210980.CDS.317.
- CDP-1,2-diisoheptadecanoylglycerol (15-methyl-hexadecanoyl, iso-C17) + L-serine -> CMP + H+ + Phosphatidylserine (15-methyl-hexadecanoyl, iso-C17) in the cytosol. isoheptadecanoyl-CDPdiacylglycerol-serine O-phosphatidyltransferase, no gene assigned.
- H+ + Phosphatidylserine (15-methyl-hexadecanoyl, iso-C17) -> CO2 + Phosphatidylethanolamine (15-methyl-hexadecanoyl, iso-C17) in the cytosol. isoheptadecanoyl-phosphatidylserine decarboxylase, no gene assigned.
- CTP + Glycerol 3-phosphate + H+ -> CDPglycerol + Diphosphate in the cytosol. glycerol-3-phosphate cytidylyltransferase (EC 2.7.7.39), encoded by g.210980.CDS.663.
- Glycerol 3-phosphate + NAD+ <-> Dihydroxyacetone phosphate + H+ + NADH in the cytosol. Glycerol-3-Phosphate Dehydrogenase (NAD) (EC 1.1.1.8, 1.1.1.94), encoded by g.210980.CDS.433.
- Glycerol 3-phosphate + NADP+ <-> Dihydroxyacetone phosphate + H+ + NADPH in the cytosol. glycerol-3-phosphate dehydrogenase (NADP) (EC 1.1.1.94), encoded by g.210980.CDS.433.
- CDP-1,2-dioctadecanoylglycerol + L-serine -> CMP + H+ + phosphatidylserine (dioctadecanoyl, n-C18:0) in the cytosol. Phosphatidylserine syntase (n-C18:0) (EC 2.7.8.8), no gene assigned.
- H+ + phosphatidylserine (dioctadecanoyl, n-C18:0) -> CO2 + phosphatidylethanolamine (dioctadecanoyl, n-C18:0) in the cytosol. Phosphatidylserine decarboxylase (n-C18:0) (EC 4.1.1.65), no gene assigned.
- 1,2-Diacyl-sn-glycerol (didodecanoyl, n-C12:0) + ATP -> ADP + H+ + 1,2-didodecanoyl-sn-glycerol 3-phosphate in the cytosol. diacylglycerol kinase (n-C12:0), encoded by g.210980.CDS.1865.
- 1,2-Diacyl-sn-glycerol (ditetradecanoyl, n-C14:0) + ATP -> ADP + H+ + 1,2-ditetradecanoyl-sn-glycerol 3-phosphate in the cytosol. diacylglycerol kinase (n-C14:0), encoded by g.210980.CDS.1865.
- 1,2-Diacyl-sn-glycerol (ditetradec-7-enoyl, n-C14:1) + ATP -> ADP + H+ + 1,2-ditetradec-7-enoyl-sn-glycerol 3-phosphate in the cytosol. diacylglycerol kinase (n-C14:1), encoded by g.210980.CDS.1865.
- 1,2-Diacyl-sn-glycerol (dihexadecanoyl, n-C16:0) + ATP -> ADP + H+ + 1,2-dihexadecanoyl-sn-glycerol 3-phosphate in the cytosol. diacylglycerol kinase (n-C16:0) (EC 2.7.1.107), encoded by g.210980.CDS.1865.
- 1,2-Diacyl-sn-glycerol (dihexadec-9-enoyl, n-C16:1) + ATP -> ADP + H+ + 1,2-dihexadec-9-enoyl-sn-glycerol 3-phosphate in the cytosol. diacylglycerol kinase (n-C16:1), encoded by g.210980.CDS.1865.
- 1,2-Diacyl-sn-glycerol (dioctadecanoyl, n-C18:0) + ATP -> ADP + H+ + 1,2-dioctadecanoyl-sn-glycerol 3-phosphate in the cytosol. diacylglycerol kinase (n-C18:0), encoded by g.210980.CDS.1865.
- 1,2-Diacyl-sn-glycerol (dioctadec-11-enoyl, n-C18:1) + ATP -> ADP + H+ + 1,2-dioctadec-11-enoyl-sn-glycerol 3-phosphate in the cytosol. diacylglycerol kinase (n-C18:1), encoded by g.210980.CDS.1865.
- 1,2-Dianteisoheptadecanoyl-sn-glycerol + ATP -> ADP + H+ + 1,2-dianteisoheptadecanoyl-sn-glycerol 3-phosphate (14-methyl-hexadecanoyl, anteiso-C17) in the cytosol. anteisoheptadecanoyl-Diacylglycerol kinase, encoded by g.210980.CDS.1865.
- 1,2-Dianteisopentadecanoyl-sn-glycerol + ATP -> ADP + H+ + 1,2-dianteisopentadecanoyl-sn-glycerol 3-phosphate (12-methyl-tetradecanoyl, anteiso-C15) in the cytosol. anteisopentadecanoyl-Diacylglycerol kinase, encoded by g.210980.CDS.1865.
- 1,2-Diisoheptadecanoyl-sn-glycerol + ATP -> ADP + H+ + 1,2-diisoheptadecanoyl-sn-glycerol 3-phosphate (15-methyl-hexadecanoyl, iso-C17) in the cytosol. isoheptadecanoyl-Diacylglycerol kinase, encoded by g.210980.CDS.1865.
- 1,2-Diisohexadecanoyl-sn-glycerol + ATP -> ADP + H+ + 1,2-diisohexadecanoyl-sn-glycerol 3-phosphate (14-methyl-pentadecanoyl, iso-C16) in the cytosol. isohexadecanoyl-Diacylglycerol kinase, encoded by g.210980.CDS.1865.
- 1,2-Diisopentadecanoyl-sn-glycerol + ATP -> ADP + H+ + 1,2-diisopentadecanoyl-sn-glycerol 3-phosphate (13-methyl-tetradecanoyl, iso-C15) in the cytosol. isopentadecanoyl-Diacylglycerol kinase, encoded by g.210980.CDS.1865.
- 1,2-Diisotetradecanoyl-sn-glycerol + ATP -> ADP + H+ + 1,2-diisotetradecanoyl-sn-glycerol 3-phosphate (12-methyl-tridecanoyl, iso-C14) in the cytosol. isotetradecanoyl-Diacylglycerol kinase, encoded by g.210980.CDS.1865.
- 1-Acyl-sn-glycero-3-phosphoethanolamine (n-C12:0) + H2O -> laurate + sn-Glycero-3-phosphoethanolamine + H+ in the cytosol. Lysophospholipase L1 (2-acylglycerophosphoethanolamine, n-C12:0), encoded by g.210980.CDS.83.
- 1-Acyl-sn-glycero-3-phosphoethanolamine (n-C14:0) + H2O -> sn-Glycero-3-phosphoethanolamine + H+ + tetradecanoate (n-C14:0) in the cytosol. Lysophospholipase L1 (2-acylglycerophosphoethanolamine, n-C14:0), encoded by g.210980.CDS.83.
- 1-Acyl-sn-glycero-3-phosphoethanolamine (n-C14:1) + H2O -> sn-Glycero-3-phosphoethanolamine + H+ + tetradecenoate (n-C14:1) in the cytosol. Lysophospholipase L1 (2-acylglycerophosphoethanolamine, n-C14:1), encoded by g.210980.CDS.83.
- 1-Acyl-sn-glycero-3-phosphoethanolamine (n-C16:0) + H2O -> sn-Glycero-3-phosphoethanolamine + H+ + Hexadecanoate (n-C16:0) in the cytosol. Lysophospholipase L1 (2-acylglycerophosphoethanolamine, n-C16:0), encoded by g.210980.CDS.83.
- 1-Acyl-sn-glycero-3-phosphoethanolamine (n-C16:1) + H2O -> sn-Glycero-3-phosphoethanolamine + H+ + Hexadecenoate (n-C16:1) in the cytosol. Lysophospholipase L1 (2-acylglycerophosphoethanolamine, n-C16:1), encoded by g.210980.CDS.83.
- 1-Acyl-sn-glycero-3-phosphoethanolamine (n-C18:0) + H2O -> sn-Glycero-3-phosphoethanolamine + H+ + octadecanoate (n-C18:0) in the cytosol. Lysophospholipase L1 (2-acylglycerophosphoethanolamine, n-C18:0), encoded by g.210980.CDS.83.
- 1-Acyl-sn-glycero-3-phosphoethanolamine (n-C18:1) + H2O -> sn-Glycero-3-phosphoethanolamine + H+ + octadecenoate (n-C18:1) in the cytosol. Lysophospholipase L1 (2-acylglycerophosphoethanolamine, n-C18:1), encoded by g.210980.CDS.83.
- 1-Acyl-sn-glycero-3-phosphoglycerol (n-C12:0) + H2O -> laurate + Glycerophosphoglycerol + H+ in the cytosol. Lysophospholipase L1 (2-acylglycerophosphoglycerol, n-C12:0), encoded by g.210980.CDS.83.
- 1-Acyl-sn-glycero-3-phosphoglycerol (n-C14:0) + H2O -> Glycerophosphoglycerol + H+ + tetradecanoate (n-C14:0) in the cytosol. Lysophospholipase L1 (2-acylglycerophosphoglycerol, n-C14:0), encoded by g.210980.CDS.83.
- 1-Acyl-sn-glycero-3-phosphoglycerol (n-C14:1) + H2O -> Glycerophosphoglycerol + H+ + tetradecenoate (n-C14:1) in the cytosol. Lysophospholipase L1 (2-acylglycerophosphoglycerol, n-C14:1), encoded by g.210980.CDS.83.
- 1-Acyl-sn-glycero-3-phosphoglycerol (n-C16:0) + H2O -> Glycerophosphoglycerol + H+ + Hexadecanoate (n-C16:0) in the cytosol. Lysophospholipase L1 (2-acylglycerophosphoglycerol, n-C16:0), encoded by g.210980.CDS.83.
- 1-Acyl-sn-glycero-3-phosphoglycerol (n-C16:1) + H2O -> Glycerophosphoglycerol + H+ + Hexadecenoate (n-C16:1) in the cytosol. Lysophospholipase L1 (2-acylglycerophosphoglycerol, n-C16:1), encoded by g.210980.CDS.83.
- 1-Acyl-sn-glycero-3-phosphoglycerol (n-C18:0) + H2O -> Glycerophosphoglycerol + H+ + octadecanoate (n-C18:0) in the cytosol. Lysophospholipase L1 (2-acylglycerophosphoglycerol, n-C18:0), encoded by g.210980.CDS.83.
- 1-Acyl-sn-glycero-3-phosphoglycerol (n-C18:1) + H2O -> Glycerophosphoglycerol + H+ + octadecenoate (n-C18:1) in the cytosol. Lysophospholipase L1 (2-acylglycerophosphoglycerol, n-C18:1), encoded by g.210980.CDS.83.
- 2-dodecanoyl-sn-glycerol 3-phosphate + H2O -> laurate + Glycerol 3-phosphate + 2 H+ in the cytosol. Lysophospholipase L2 (2-acylglycerophosphotidate, n-C12:0) (EC 3.1.1.5), encoded by g.210980.CDS.83.
- 2-tetradecanoyl-sn-glycerol 3-phosphate + H2O -> Glycerol 3-phosphate + 2 H+ + tetradecanoate (n-C14:0) in the cytosol. Lysophospholipase L2 (2-acylglycerophosphotidate, n-C14:0) (EC 3.1.1.5), encoded by g.210980.CDS.83.
- 2-tetradec-7-enoyl-sn-glycerol 3-phosphate + H2O -> Glycerol 3-phosphate + 2 H+ + tetradecenoate (n-C14:1) in the cytosol. Lysophospholipase L2 (2-acylglycerophosphotidate, n-C14:1) (EC 3.1.1.5), encoded by g.210980.CDS.83.
- 2-hexadecanoyl-sn-glycerol 3-phosphate + H2O -> Glycerol 3-phosphate + 2 H+ + Hexadecanoate (n-C16:0) in the cytosol. Lysophospholipase L2 (2-acylglycerophosphotidate, n-C16:0) (EC 3.1.1.5), encoded by g.210980.CDS.83.
- 2-hexadec-9-enoyl-sn-glycerol 3-phosphate + H2O -> Glycerol 3-phosphate + 2 H+ + Hexadecenoate (n-C16:1) in the cytosol. Lysophospholipase L2 (2-acylglycerophosphotidate, n-C16:1), encoded by g.210980.CDS.83.
- 2-octadecanoyl-sn-glycerol 3-phosphate + H2O -> Glycerol 3-phosphate + 2 H+ + octadecanoate (n-C18:0) in the cytosol. Lysophospholipase L2 (2-acylglycerophosphotidate, n-C18:0) (EC 3.1.1.5), encoded by g.210980.CDS.83.
- 2-octadec-11-enoyl-sn-glycerol 3-phosphate + H2O -> Glycerol 3-phosphate + 2 H+ + octadecenoate (n-C18:1) in the cytosol. Lysophospholipase L2 (2-acylglycerophosphotidate, n-C18:1), encoded by g.210980.CDS.83.
- 2-Acyl-sn-glycero-3-phosphoethanolamine (n-C12:0) + H2O -> laurate + sn-Glycero-3-phosphoethanolamine + H+ in the cytosol. Lysophospholipase L2 (2-acylglycerophosphoethanolamine, n-C12:0), encoded by g.210980.CDS.83.
- 2-Acyl-sn-glycero-3-phosphoethanolamine (n-C14:0) + H2O -> sn-Glycero-3-phosphoethanolamine + H+ + tetradecanoate (n-C14:0) in the cytosol. Lysophospholipase L2 (2-acylglycerophosphoethanolamine, n-C14:0), encoded by g.210980.CDS.83.
- 2-Acyl-sn-glycero-3-phosphoethanolamine (n-C14:1) + H2O -> sn-Glycero-3-phosphoethanolamine + H+ + tetradecenoate (n-C14:1) in the cytosol. Lysophospholipase L2 (2-acylglycerophosphoethanolamine, n-C14:1), encoded by g.210980.CDS.83.
- 2-Acyl-sn-glycero-3-phosphoethanolamine (n-C16:0) + H2O -> sn-Glycero-3-phosphoethanolamine + H+ + Hexadecanoate (n-C16:0) in the cytosol. Lysophospholipase L2 (2-acylglycerophosphoethanolamine, n-C16:0) (EC 3.1.1.5), encoded by g.210980.CDS.83.
- 2-Acyl-sn-glycero-3-phosphoethanolamine (n-C16:1) + H2O -> sn-Glycero-3-phosphoethanolamine + H+ + Hexadecenoate (n-C16:1) in the cytosol. Lysophospholipase L2 (2-acylglycerophosphoethanolamine, n-C16:1), encoded by g.210980.CDS.83.
- 2-Acyl-sn-glycero-3-phosphoethanolamine (n-C18:0) + H2O -> sn-Glycero-3-phosphoethanolamine + H+ + octadecanoate (n-C18:0) in the cytosol. Lysophospholipase L2 (2-acylglycerophosphoethanolamine, n-C18:0) (EC 3.1.1.5), encoded by g.210980.CDS.83.
- 2-Acyl-sn-glycero-3-phosphoethanolamine (n-C18:1) + H2O -> sn-Glycero-3-phosphoethanolamine + H+ + octadecenoate (n-C18:1) in the cytosol. Lysophospholipase L2 (2-acylglycerophosphoethanolamine, n-C18:1), encoded by g.210980.CDS.83.
- 2-Acyl-sn-glycero-3-phosphoglycerol (n-C12:0) + H2O -> laurate + Glycerophosphoglycerol + H+ in the cytosol. Lysophospholipase L2 (2-acylglycerophosphoglycerol, n-C12:0), encoded by g.210980.CDS.83.
- 2-Acyl-sn-glycero-3-phosphoglycerol (n-C14:0) + H2O -> Glycerophosphoglycerol + H+ + tetradecanoate (n-C14:0) in the cytosol. Lysophospholipase L2 (2-acylglycerophosphoglycerol, n-C14:0), encoded by g.210980.CDS.83.
- 2-Acyl-sn-glycero-3-phosphoglycerol (n-C14:1) + H2O -> Glycerophosphoglycerol + H+ + tetradecenoate (n-C14:1) in the cytosol. Lysophospholipase L2 (2-acylglycerophosphoglycerol, n-C14:1), encoded by g.210980.CDS.83.
- 2-Acyl-sn-glycero-3-phosphoglycerol (n-C16:0) + H2O -> Glycerophosphoglycerol + H+ + Hexadecanoate (n-C16:0) in the cytosol. Lysophospholipase L2 (2-acylglycerophosphoglycerol, n-C16:0), encoded by g.210980.CDS.83.
- 2-Acyl-sn-glycero-3-phosphoglycerol (n-C16:1) + H2O -> Glycerophosphoglycerol + H+ + Hexadecenoate (n-C16:1) in the cytosol. Lysophospholipase L2 (2-acylglycerophosphoglycerol, n-C16:1), encoded by g.210980.CDS.83.
- 2-Acyl-sn-glycero-3-phosphoglycerol (n-C18:0) + H2O -> Glycerophosphoglycerol + H+ + octadecanoate (n-C18:0) in the cytosol. Lysophospholipase L2 (2-acylglycerophosphoglycerol, n-C18:0), encoded by g.210980.CDS.83.
- 2-Acyl-sn-glycero-3-phosphoglycerol (n-C18:1) + H2O -> Glycerophosphoglycerol + H+ + octadecenoate (n-C18:1) in the cytosol. Lysophospholipase L2 (2-acylglycerophosphoglycerol, n-C18:1), encoded by g.210980.CDS.83.

Genes: g.210980.CDS.417, g.210980.CDS.684, g.210980.CDS.1865, g.210980.CDS.277, g.210980.CDS.974, g.210980.CDS.77, g.210980.CDS.663, g.210980.CDS.433, g.210980.CDS.656, g.210980.CDS.83, g.210980.CDS.317, g.210980.CDS.1037, g.210980.CDS.1049

Subsystem: Glycerophospholipid metabolism